Phenylpropanoid biosynthesis in Mycobacterium saskatchewanense
Subsystem of 220927.3 (emmamglass/ProbioticsAndWomensHealth), a genome-scale metabolic model of Mycobacterium saskatchewanense. It holds 4 reactions and 13 genes.
The model file names no subsystems; reactions are grouped by the subsystem or pathway that their identifiers have in BiGG, VMH, KEGG or MetaCyc, so a group may be only a fragment of its pathway.
The model names genes by KEGG entries, such as nkr:NKOR_04130. These are probably homologs, not this organism's own genes.

- 5-Hydroxyferuloyl-CoA + S-Adenosyl-L-methionine <-> Sinapoyl-CoA + S-Adenosyl-homocysteine + H+ in the cytosol. S-Adenosyl-L-Methionine:Caffeoyl-Coa 3-O-Methyltransferase (EC 2.1.1.104), encoded by nkr:NKOR_04130 or opr:Ocepr_0065 or spun:BFF78_01950 or sle:sle_66660 or rca:Rcas_1933.
- beta-D-Glucosyl-2-coumarinate + H2O <-> 2-Coumarinate + beta-D-Glucose in the cytosol. Beta-D-Glucosyl-2-Coumarinate Glucohydrolase (EC 3.2.1.21), encoded by noa:BKM31_32915 or now:GBF35_11770 or mfol:DXT68_14260 or lxy:O159_27230 or psei:GCE65_08370.
- 4-Coumarate + H+ -> 4-Vinylphenol + CO2 in the cytosol. phenylacrylic acid decarboxylase (EC 4.1.1.-), encoded by vga:BSQ33_06215 or din:Selin_2041 or shy:SHJG_1418.
- Caffeate + H+ -> 3,4-Dihydroxystyrene + CO2 in the cytosol. rxn02415 (EC 4.1.1.-), encoded by vga:BSQ33_06215 or din:Selin_2041 or shy:SHJG_1418.